Dioxin degradation - Sphingobium sp. RSMS
KEGG pathway sprs00621
Organism: Sphingobium sp. RSMS (Prokaryotes > Bacteria > Alphaproteobacteria > Sphingobium)
Genes are placed on KEGG's reference pathway by orthology. The organism may not use every step.
Only part of this genome's gene assignments is listed here.
Class: Metabolism > Xenobiotics biodegradation and metabolism

[Reactions]
- 4-Hydroxy-2-oxopentanoate => Pyruvate + Acetaldehyde. Acetaldehyde + Pyruvate <=> 4-Hydroxy-2-oxopentanoate (R00750, EC 4.1.3.39). Catalysed by 4-hydroxy 2-oxovalerate aldolase: dmpG (EGM87_21520).
- Acetaldehyde => Acetyl-CoA. Acetaldehyde + CoA + NAD+ <=> Acetyl-CoA + NADH + H+ (R00228, EC 1.2.1.10). Catalysed by acetaldehyde dehydrogenase: EGM87_21515.
